Lysine biosynthesis in an organism or community that the file does not name
Subsystem of GCF_001424045 (apachecolab/GEM-Generation-Pipeline), a genome-scale metabolic model of an organism or community that the file does not name. It holds 4 reactions and 3 genes.
The model file names no subsystems; reactions are grouped by the subsystem or pathway that their identifiers have in BiGG, VMH, KEGG or MetaCyc, so a group may be only a fragment of its pathway.

- 2,3-Dihydrodipicolinate + H+ + NADH -> NAD+ + 2,3,4,5-Tetrahydrodipicolinate in the cytosol. Dihydrodipicolinate reductase (NADH) reversible (EC 1.3.1.26), encoded by WP_062595444.1.
- Acetyl-CoA + H2O + 2,3,4,5-Tetrahydrodipicolinate <-> CoA + N-Acetyl-L-2-amino-6-oxopimelate in the cytosol. L-2,3,4,5-tetrahydrodipicolinate N2-acetyltransferase (EC 2.3.1.-, 2.3.1.89), no gene assigned.
- L-Glutamate + N-Acetyl-L-2-amino-6-oxopimelate <-> 2-Oxoglutarate + N6-Acetyl-LL-2,6-diaminoheptanedioate in the cytosol. E N-acetyl-L,L-diaminopimelate aminotransferase (EC 2.6.1.-), encoded by WP_062595192.1.
- H2O + N6-Acetyl-LL-2,6-diaminoheptanedioate <-> LL-2,6-Diaminoheptanedioate + Acetate in the cytosol. N-acetyl-L,L-diaminopimelate deacetylase (EC 3.5.1.47), encoded by WP_062595698.1.

Genes: WP_062595192.1, WP_062595698.1, WP_062595444.1